Primary amine metabolism in Salmonella enterica subsp enterica serovar Newport str CVM 19536
Subsystem of AGORA2 Salmonella enterica subsp enterica serovar Newport str CVM 19536, a genome-scale metabolic model of Salmonella enterica subsp enterica serovar Newport str CVM 19536, version 2.01. It holds 3 reactions and 3 genes.

reaction | equation | compartment | EC | gene rule | PMID
OPMNHL: Octopamine hydro-lyase (deaminating) | p-Hydroxyphenylethanolamine ⇌ (4-hydroxyphenyl)acetaldehyde + Ammonium | cytosol | - | WP_001673781.1 or SEEN536_RS41530 | -
FTMAORi: NADH:trimethylamine-N-oxide oxidoreductase, irreversible | FAD + H2O + trimethylamine → FADH2 + H+ + Trimethylamine N-oxide | cytosol | - | SEEN536_RS42190 | -
NTMAORi: NADH:trimethylamine-N-oxide oxidorductase, irreversible | 2 H+ + NADH + Trimethylamine N-oxide → H2O + NAD+ + trimethylamine | cytosol | - | SEEN536_RS42190 | -

Genes: SEEN536_RS42190, WP_001673781.1, SEEN536_RS41530